Butanoate metabolism in Fusobacterium nucleatum subsp. nucleatum
Subsystem of 76856.6 (emmamglass/PATHGENN), a genome-scale metabolic model of Fusobacterium nucleatum subsp. nucleatum. It holds 7 reactions and 10 genes.
The model file names no subsystems; reactions are grouped by the subsystem or pathway that their identifiers have in BiGG, VMH, KEGG or MetaCyc, so a group may be only a fragment of its pathway.
Gene identifiers with a prefix, such as salq:SYNTR_1647, appear to be sequence matches in KEGG and can belong to other species.

1. rxn02527, EC 1.1.1.-
   Butanal + NADH + H+ <-> n-Butanol + NAD  (cytosol)
   Genes: salq:SYNTR_1647

2. ENZRXN-201-RXN, EC 1.1.1.-
   NADPH + H+ + Butanal <-> NADP + n-Butanol  (cytosol)
   Genes: salq:SYNTR_1647

3. butanal dehydrogenase, EC 1.2.1.10, 1.2.1.57, 1.2.1.87
   NAD + CoA + Butanal <-> NADH + H+ + Butyryl-CoA  (cytosol)
   Genes: cno:NT01CX_0488

4. Butanoyl-Coa:Phosphate Butanoyltransferase, EC 2.3.1.19
   Butyryl-CoA + Phosphate <-> Butanoylphosphate + CoA  (cytosol)
   Genes: ddf:DEFDS_1240

5. Butanoyl-CoA:acetate CoA-transferase, EC 2.8.3.8
   Acetate + Butyryl-CoA <-> Butyrate + Acetyl-CoA  (cytosol)
   Genes: fnu:FN1857 or arf:AR1Y2_0564 or fmo:C4N19_04930 or fnu:FN1856

6. RXN-8889, EC 2.8.3.-
   4-Hydroxybutanoate + Acetyl-CoA <-> 4-Hydroxybutyryl-CoA + Acetate  (cytosol)
   Genes: fnu:FN0621

7. (E)-Glutaconate CoA-transferase, EC 2.8.3.12
   (S)-2-Hydroxyglutarate + Acetyl-CoA <-> 2-Hydroxyglutaryl-CoA + Acetate  (cytosol)
   Genes: fnu:FN0202 or fnu:FN0203